panAcidaminococcus_intestini (opencobra/cobratoolbox): Phenylalanine metabolism
Organism: Acidaminococcus intestini RyC-MR95
11 reactions and 13 genes.

- D-Erythrose 4-phosphate + H2O + Phosphoenolpyruvate => 2-Dehydro-3-deoxy-D-arabino-heptonate 7-phosphate + phosphate in the cytosol. 3-deoxy-D-arabino-heptulosonate 7-phosphate synthetase (EC 2.5.1.54), encoded by 568816.8.peg.23 and 568816.8.peg.1679.
- 2-Dehydro-3-deoxy-D-arabino-heptonate 7-phosphate => 3-Dehydroquinate + phosphate in the cytosol. 3-dehydroquinate synthase (EC 4.2.3.4), encoded by 568816.8.peg.25.
- 3-Dehydroquinate => 3-Dehydroshikimate + H2O in the cytosol. 3-dehydroquinate dehydratase, irreversible (EC 4.2.1.10), encoded by 568816.8.peg.48.
- 3-Dehydroshikimate + H+ + NADPH <=> NADP+ + Shikimate in the cytosol. shikimate dehydrogenase (EC 1.1.1.25, 1.1.1.282), encoded by 568816.8.peg.34 or 568816.8.peg.29.
- ATP + Shikimate => ADP + H+ + Shikimate 5-phosphate in the cytosol. shikimate kinase (EC 2.7.1.71), no gene assigned.
- Phosphoenolpyruvate + Shikimate 5-phosphate <=> 5-O-(1-Carboxyvinyl)-3-phosphoshikimate + phosphate in the cytosol. 3-phosphoshikimate 1-carboxyvinyltransferase (EC 2.5.1.19), encoded by 568816.8.peg.26.
- 5-O-(1-Carboxyvinyl)-3-phosphoshikimate => chorismate + phosphate in the cytosol. chorismate synthase (EC 4.2.3.5), encoded by 568816.8.peg.27.
- chorismate => Prephenate in the cytosol. chorismate mutase (EC 5.4.99.5), encoded by 568816.8.peg.28.
- L-Arogenate + Oxaloacetate <=> L-aspartate + Prephenate in the cytosol. L-arogenate:2-oxoglutarate aminotransferase, encoded by 568816.8.peg.1178 or 568816.8.peg.410 or 568816.8.peg.874.
- H+ + Prephenate => CO2 + H2O + keto-phenylpyruvate in the cytosol. prephenate dehydratase (EC 4.2.1.51, 4.2.1.91), encoded by 568816.8.peg.28.
- 2-Oxoglutarate + L-phenylalanine <=> L-glutamate + keto-phenylpyruvate in the cytosol. Phenylalanine Transaminase (EC 2.6.1.1, 2.6.1.5, 2.6.1.57), encoded by 568816.4.peg.860.

Genes: 568816.8.peg.28, 568816.8.peg.27, 568816.8.peg.23, 568816.8.peg.1679, 568816.8.peg.25, 568816.8.peg.48, 568816.8.peg.1178, 568816.8.peg.410, 568816.8.peg.874, 568816.4.peg.860, 568816.8.peg.26, 568816.8.peg.34, 568816.8.peg.29